P. pastoris model iMT1026 v3 (bcoltman/Kphaffii_NearZero): Pyruvate metabolism
Organism: Komagataella phaffii GS115
11 reactions and 13 genes.

reaction | equation | compartment | EC | gene rule | PMID
methylglyoxal synthase | Dihydroxyacetone phosphate → Phosphate + Methylglyoxal | cytosol | 4.2.3.3 | - | -
lactoylglutathione lyase | Reduced glutathione + Methylglyoxal → (R)-S-Lactoylglutathione | cytosol | 4.4.1.5 | PAS_chr4_0842 | -
hydroxyacylglutathione hydrolase | H2O + (R)-S-Lactoylglutathione → H+ + Reduced glutathione + D-Lactate | cytosol | 3.1.2.6 | PAS_chr3_0783 | -
D-lactate dehydrogenase, cytosolic/mitochondrial | 2 Ferricytochrome c [mitochondria] + D-Lactate [cytosol] → 2 H+ [cytosol] + 2 Ferrocytochrome C [mitochondria] + Pyruvate [cytosol] | several | 1.1.2.3 | PAS_chr4_0272 or PAS_chr4_0018 or PAS_chr4_0018 or PAS_chr3_1021 or PAS_chr3_0674 | -
pyruvate carboxylase | ATP + Pyruvate + Bicarbonate → H+ + Phosphate + ADP + Oxaloacetate | cytosol | 6.4.1.1 | PAS_chr2-2_0024 | -
phosphoenolpyruvate carboxykinase | ATP + Oxaloacetate → CO2 + ADP + Phosphoenolpyruvate | cytosol | 4.1.1.49 | PAS_FragB_0061 | -
L-Lactaldehyde:NADP+ 1-oxidoreductase | H+ + NADPH + Methylglyoxal → NADP + L-Lactaldehyde | cytosol | 1.1.1.21 | PAS_chr3_0744 or PAS_chr4_0336 | -
malic enzyme (NADP), mitochondrial | NADP + L-Malate → Pyruvate + CO2 + NADPH | mitochondria | 1.1.1.40 | PAS_chr3_0181 | -
malate synthase | H2O + Acetyl-CoA + Glyoxylate → H+ + CoA + L-Malate | cytosol | 2.3.3.9 | PAS_chr4_0191 or PAS_chr1-4_0459 | -
malate synthase | H2O + Acetyl-CoA + Glyoxylate → CoA + L-Malate + H+ | peroxisome | 2.3.3.9 | PAS_chr4_0191 | -
malic enzyme (NAD), mitochondrial | NAD+ + L-Malate → Pyruvate + CO2 + NADH | mitochondria | 1.1.1.38 | PAS_chr3_0181 | -

Genes: PAS_chr3_0181, PAS_chr4_0842, PAS_chr3_0783, PAS_chr4_0191, PAS_chr1-4_0459, PAS_chr2-2_0024, PAS_FragB_0061, PAS_chr4_0272, PAS_chr4_0018, PAS_chr3_1021, PAS_chr3_0674, PAS_chr3_0744, PAS_chr4_0336